Pathway: Base excision repair - Prochlorococcus marinus NATL2A
KEGG pathway pmn03410
Organism: Prochlorococcus marinus NATL2A (Prokaryotes > Bacteria > Cyanobacteriota > Prochlorococcus)
Derived from the reference map by orthology, which does not show that the pathway is active here.
Class: Genetic Information Processing > Replication and repair

Base excision repair (BER) is the predominant DNA damage repair pathway for the processing of small base lesions, derived from oxidation and alkylation damages. BER is normally defined as DNA repair initiated by lesion-specific DNA glycosylases and completed by either of the two sub-pathways: short-patch BER where only one nucleotide is replaced and long-patch BER where 2-13 nucleotides are replaced. Each sub-pathway of BER relies on the formation of protein complexes that assemble at the site of the DNA lesion and facilitate repair in a coordinated fashion. This process of complex formation appears to provide an increase in specificity and efficiency to the BER pathway, thereby facilitating the maintenance of genome integrity by preventing the accumulation of highly toxic repair intermediates.

## Genes
PMN2A_0210: endonuclease III/Nth [K10773; EC 3.2.2.-, 4.2.99.18]
PMN2A_1205: A/G-specific DNA-adenine glycosylase [K03575; EC 3.2.2.31]
PMN2A_1601: methylpurine-DNA glycosylase (MPG) [K03652; EC 3.2.2.21]
PMN2A_1705: DNA-(apurinic or apyrimidinic site) lyase / Formamidopyrimidine-DNA glycosylase [K10563; EC 3.2.2.23, 4.2.99.18]
PMN2A_0560: DNA-(apurinic or apyrimidinic site) lyase / endonuclease VIII [K05522; EC 3.2.2.-, 4.2.99.18]
PMN2A_0108: phage SPO1 DNA polymerase-related protein [K21929; EC 3.2.2.27]
PMN2A_1817: Exodeoxyribonuclease III [K01142; EC 3.1.11.2]
PMN2A_0357: exonuclease RecJ [K07462; EC 3.1.-.-]
PMN2A_0424: NAD-dependent DNA ligase N-terminus protein [K01972; EC 6.5.1.2]
PMN2A_1279: NAD-dependent DNA ligase [K01972; EC 6.5.1.2]
